Fatty acid synthesis in Streptococcus agalactiae GB00601
Subsystem of AGORA2 Streptococcus agalactiae GB00601, a genome-scale metabolic model of Streptococcus agalactiae GB00601, version 2.01. It holds 120 reactions and 9 genes.

1. 10-methyl-undecanoyl-ACPmalonyl-[acyl-carrier-protein] C-acyltransferase (decarboxylating) (3OAS10M11), EC 2.3.1.41
   10-methyl-undecanoyl-ACP + H+ + Malonyl-[acyl-carrier protein] → 12-methyl-3-oxo-tridecanoyl-ACP + acyl carrier protein + CO2  (cytosol)
   Genes: SAG0332_RS119670 and (SAG0332_RS119645 or SAG0332_RS110990)
   MetaNetX MNXR47572

2. 12-methyl-3-oxo-tridecanoyl-ACPNADP+ oxidoreductase (3OAR12M13), EC 1.1.1.100
   12-methyl-3-oxo-tridecanoyl-ACP + H+ + NADPH ⇌ 12-methyl-3-hydroxy-tridecanoyl-ACP + NADP+  (cytosol)
   Genes: SAG0332_RS119650 or SAG0332_RS110955
   MetaNetX MNXR27700

3. 12-methyl-tridecanoyl-ACPmalonyl-[acyl-carrier-protein] C-acyltransferase (decarboxylating) (3OAS12M13), EC 2.3.1.41
   12-methyl-tridecanoyl-ACP + H+ + Malonyl-[acyl-carrier protein] → 14-methyl-3-oxo-pentadecanoyl-ACP + acyl carrier protein + CO2  (cytosol)
   Genes: SAG0332_RS119670 and (SAG0332_RS110990 or SAG0332_RS119645)
   MetaNetX MNXR47573

4. 14-methyl-3-oxo-pentadecanoyl-ACPNADP+ oxidoreductase (3OAR14M15), EC 1.1.1.100
   14-methyl-3-oxo-pentadecanoyl-ACP + H+ + NADPH ⇌ 14-methyl-3-hydroxy-pentadecanoyl-ACP + NADP+  (cytosol)
   Genes: SAG0332_RS119650 or SAG0332_RS110955
   MetaNetX MNXR27704

5. 2-methylpropionyl-ACPmalonyl-[acyl-carrier-protein] C-acyltransferase (decarboxylating) (3OAS2M3), EC 2.3.1.41
   2-methylpropionyl-ACP,isobutyryl-ACP + H+ + Malonyl-[acyl-carrier protein] → 4-methyl-3-oxo-pentanoyl-ACP + acyl carrier protein + CO2  (cytosol)
   Genes: SAG0332_RS119670 and (SAG0332_RS110990 or SAG0332_RS119645)
   MetaNetX MNXR47568

6. 4-methyl-3-oxo-pentanoyl-ACPNADP+ oxidoreductase (3OAR4M5), EC 1.1.1.100
   4-methyl-3-oxo-pentanoyl-ACP + H+ + NADPH ⇌ 4-methyl-3-hydroxy-pentanoyl-ACP + NADP+  (cytosol)
   Genes: SAG0332_RS110955 or SAG0332_RS119650
   MetaNetX MNXR27684

7. 3-methylbutanoyl-ACPmalonyl-[acyl-carrier-protein] C-acyltransferase (decarboxylating) (3OAS3M4), EC 2.3.1.41
   3-methylbutanoyl-ACP,isovaleryl-ACP + H+ + Malonyl-[acyl-carrier protein] → 5-methyl-3-oxo-hexanoyl-ACP + acyl carrier protein + CO2  (cytosol)
   Genes: (SAG0332_RS119645 or SAG0332_RS110990) and SAG0332_RS119670
   MetaNetX MNXR47561

8. 5-methyl-3-oxo-hexanoyl-ACPNADP+ oxidoreductase (3OAR5M6), EC 1.1.1.100
   5-methyl-3-oxo-hexanoyl-ACP + H+ + NADPH ⇌ 5-methyl-3-hydroxy-hexanoyl-ACP + NADP+  (cytosol)
   Genes: SAG0332_RS110955 or SAG0332_RS119650
   MetaNetX MNXR27659

9. 5-methyl-3-hydroxy-hexanoyl-ACP hydro-lyase (3HAD5M6), EC 4.2.1.59
   5-methyl-3-hydroxy-hexanoyl-ACP → 5-methyl-trans-hex-2-enoyl-ACP + H2O  (cytosol)
   MetaNetX MNXR27660

10. 5mthex2eACP[c][e]:nad[c]P+ oxidoreductase (A-specific) (EAR5M6), EC 1.3.1.10
   5-methyl-trans-hex-2-enoyl-ACP + H+ + NADPH → 5-methyl-hexanoyl-ACP + NADP+  (cytosol)
   MetaNetX MNXR27661

11. 5-methyl-hexanoyl-ACPmalonyl-[acyl-carrier-protein] C-acyltransferase (decarboxylating) (3OAS5M6), EC 2.3.1.41
   5-methyl-hexanoyl-ACP + H+ + Malonyl-[acyl-carrier protein] → 7-methyl-3-oxo-octanoyl-ACP + acyl carrier protein + CO2  (cytosol)
   Genes: (SAG0332_RS119645 or SAG0332_RS110990) and SAG0332_RS119670
   MetaNetX MNXR47562

12. 7-methyl-3-oxo-octanoyl-ACPNADP+ oxidoreductase (3OAR7M8), EC 1.1.1.100
   7-methyl-3-oxo-octanoyl-ACP + H+ + NADPH ⇌ 7-methyl-3-hydroxy-octanoyl-ACP + NADP+  (cytosol)
   Genes: SAG0332_RS110955 or SAG0332_RS119650
   MetaNetX MNXR27663

13. 7-methyl-3-hydroxy-octanoyl-ACP hydro-lyase (3HAD7M8), EC 4.2.1.59
   7-methyl-3-hydroxy-octanoyl-ACP → 7-methyl-trans-oct-2-enoyl-ACP + H2O  (cytosol)
   MetaNetX MNXR27664

14. 7mtoct2eACP[c][e]:nad[c]P+ oxidoreductase (A-specific) (EAR7M8), EC 1.3.1.10
   7-methyl-trans-oct-2-enoyl-ACP + H+ + NADPH → 7-methyl-octanoyl-ACP + NADP+  (cytosol)
   MetaNetX MNXR27665

15. 7-methyl-octanoyl-ACPmalonyl-[acyl-carrier-protein] C-acyltransferase (decarboxylating) (3OAS7M8), EC 2.3.1.41
   7-methyl-octanoyl-ACP + H+ + Malonyl-[acyl-carrier protein] → 9-methyl-3-oxo-decanoyl-ACP + acyl carrier protein + CO2  (cytosol)
   Genes: SAG0332_RS119670 and (SAG0332_RS110990 or SAG0332_RS119645)
   MetaNetX MNXR47563

16. 9-methyl-3-oxo-decanoyl-ACPNADP+ oxidoreductase (3OAR9M10), EC 1.1.1.100
   9-methyl-3-oxo-decanoyl-ACP + H+ + NADPH ⇌ 9-methyl-3-hydroxy-decanoyl-ACP + NADP+  (cytosol)
   Genes: SAG0332_RS110955 or SAG0332_RS119650
   MetaNetX MNXR27667

17. 9-methyl-3-hydroxy-decanoyl-ACP hydro-lyase (3HAD9M10), EC 4.2.1.59
   9-methyl-3-hydroxy-decanoyl-ACP → 9-methyl-trans-dec-2-enoyl-ACP + H2O  (cytosol)
   MetaNetX MNXR27668

18. 9-methyl-trans-dec-2-enoyl-ACPNAD+ oxidoreductase (A-specific) (EAR9M10x), EC 1.3.1.9
   9-methyl-trans-dec-2-enoyl-ACP + H+ + NADH → 9-methyl-decanoyl-ACP + NAD+  (cytosol)
   MetaNetX MNXR27715

19. 9-methyl-decanoyl-ACPmalonyl-[acyl-carrier-protein] C-acyltransferase (decarboxylating) (3OAS9M10), EC 2.3.1.41
   9-methyl-decanoyl-ACP + H+ + Malonyl-[acyl-carrier protein] → 11-methyl-3-oxo-dodecanoyl-ACP + acyl carrier protein + CO2  (cytosol)
   Genes: (SAG0332_RS119645 or SAG0332_RS110990) and SAG0332_RS119670
   MetaNetX MNXR47564

20. 11-methyl-3-oxo-dodecanoyl-ACPNADP+ oxidoreductase (3OAR11M12), EC 1.1.1.100
   11-methyl-3-oxo-dodecanoyl-ACP + H+ + NADPH ⇌ 11-methyl-3-hydroxy-dodecanoyl-ACP + NADP+  (cytosol)
   Genes: SAG0332_RS110955 or SAG0332_RS119650
   MetaNetX MNXR27671

21. 11-methyl-3-hydroxy-dodecanoyl-ACP hydro-lyase (3HAD11M12), EC 4.2.1.59
   11-methyl-3-hydroxy-dodecanoyl-ACP → 11-methyl-trans-dodec-2-enoyl-ACP + H2O  (cytosol)
   MetaNetX MNXR27672

22. 11-methyl-trans-dodec-2-enoyl-ACPNAD+ oxidoreductase (A-specific) (EAR11M12x), EC 1.3.1.9
   11-methyl-trans-dodec-2-enoyl-ACP + H+ + NADH → 11-methyl-dodecanoyl-ACP + NAD+  (cytosol)
   MetaNetX MNXR27716

23. 11-methyl-dodecanoyl-ACPmalonyl-[acyl-carrier-protein] C-acyltransferase (decarboxylating) (3OAS11M12), EC 2.3.1.41
   11-methyl-dodecanoyl-ACP + H+ + Malonyl-[acyl-carrier protein] → 13-methyl-3-oxo-tetra-decanoyl-ACP + acyl carrier protein + CO2  (cytosol)
   Genes: (SAG0332_RS110990 or SAG0332_RS119645) and SAG0332_RS119670
   MetaNetX MNXR47565

24. 13-methyl-3-oxo-tetra-decanoyl-ACPNADP+ oxidoreductase (3OAR13M14), EC 1.1.1.100
   13-methyl-3-oxo-tetra-decanoyl-ACP + H+ + NADPH ⇌ 13-methyl-3-hydroxy-tetra-decanoyl-ACP + NADP+  (cytosol)
   Genes: SAG0332_RS110955 or SAG0332_RS119650
   MetaNetX MNXR27675

25. 13-methyl-3-hydroxy-tetra-decanoyl-ACP hydro-lyase (3HAD13M14), EC 4.2.1.59
   13-methyl-3-hydroxy-tetra-decanoyl-ACP → 13-methyl-trans-tetra-dec-2-enoyl-ACP + H2O  (cytosol)
   MetaNetX MNXR27676

26. 13-methyl-trans-tetra-dec-2-enoyl-ACPNAD+ oxidoreductase (A-specific) (EAR13M14x), EC 1.3.1.9
   13-methyl-trans-tetra-dec-2-enoyl-ACP + H+ + NADH → 13-methyl-tetra-decanoyl-ACP + NAD+  (cytosol)
   MetaNetX MNXR27717

27. 13-methyl-tetra-decanoyl-ACPmalonyl-[acyl-carrier-protein] C-acyltransferase (decarboxylating) (3OAS13M14), EC 2.3.1.41
   13-methyl-tetra-decanoyl-ACP + H+ + Malonyl-[acyl-carrier protein] → 15-methyl-3-oxo-hexa-decanoyl-ACP + acyl carrier protein + CO2  (cytosol)
   Genes: SAG0332_RS119670 and (SAG0332_RS110990 or SAG0332_RS119645)
   MetaNetX MNXR47566

28. 15-methyl-3-oxo-hexa-decanoyl-ACPNADP+ oxidoreductase (3OAR15M16), EC 1.1.1.100
   15-methyl-3-oxo-hexa-decanoyl-ACP + H+ + NADPH ⇌ 15-methyl-3-hydroxy-hexa-decanoyl-ACP + NADP+  (cytosol)
   Genes: SAG0332_RS110955 or SAG0332_RS119650
   MetaNetX MNXR27679

29. 15-methyl-3-hydroxy-hexa-decanoyl-ACP hydro-lyase (3HAD15M16), EC 4.2.1.59
   15-methyl-3-hydroxy-hexa-decanoyl-ACP → 15-methyl-trans-hexa-dec-2-enoyl-ACP + H2O  (cytosol)
   MetaNetX MNXR27680

30. 15-methyl-trans-hexa-dec-2-enoyl-ACPNAD+ oxidoreductase (A-specific) (EAR15M16x), EC 1.3.1.9
   15-methyl-trans-hexa-dec-2-enoyl-ACP + H+ + NADH → 15-methyl-hexa-decanoyl-ACP + NAD+  (cytosol)
   MetaNetX MNXR27718

31. 4-methyl-3-oxo-hexanoyl-ACPmalonyl-[acyl-carrier-protein] C-acyltransferase (decarboxylating) (3OAS4M3O6), EC 2.3.1.41
   2-methylbutanoyl-ACP,2-methylbutyryl-ACP + H+ + Malonyl-[acyl-carrier protein] → 4-methyl-3-oxo-hexanoyl-ACP + acyl carrier protein + CO2  (cytosol)
   Genes: (SAG0332_RS119645 or SAG0332_RS110990) and SAG0332_RS119670
   MetaNetX MNXR47554

32. 4-methyl-3-oxo-hexanoyl-ACPNADP+ oxidoreductase (3OAR4M6), EC 1.1.1.100
   4-methyl-3-oxo-hexanoyl-ACP + H+ + NADPH ⇌ 4-methyl-3-hydroxy-hexanoyl-ACP + NADP+  (cytosol)
   Genes: SAG0332_RS110955 or SAG0332_RS119650
   MetaNetX MNXR27634

33. 4-methyl-3-hydroxy-hexanoyl-ACP hydro-lyase (3HAD4M6), EC 4.2.1.59
   4-methyl-3-hydroxy-hexanoyl-ACP → 4-methyl-trans-hex-2-enoyl-ACP + H2O  (cytosol)
   MetaNetX MNXR27635

34. 4mthex2eACP[c][e]:nad[c]P+ oxidoreductase (A-specific) (EAR4M6), EC 1.3.1.10
   4-methyl-trans-hex-2-enoyl-ACP + H+ + NADPH → 4-methyl-hexanoyl-ACP + NADP+  (cytosol)
   MetaNetX MNXR27636

35. 4-methyl-hexanoyl-ACPmalonyl-[acyl-carrier-protein] C-acyltransferase (decarboxylating) (3OAS4M6), EC 2.3.1.41
   4-methyl-hexanoyl-ACP + H+ + Malonyl-[acyl-carrier protein] → 6-methyl-3-oxo-octanoyl-ACP + acyl carrier protein + CO2  (cytosol)
   Genes: (SAG0332_RS119645 or SAG0332_RS110990) and SAG0332_RS119670
   MetaNetX MNXR47555

36. 6-methyl-3-oxo-octanoyl-ACPNADP+ oxidoreductase (3OAR6M8), EC 1.1.1.100
   6-methyl-3-oxo-octanoyl-ACP + H+ + NADPH ⇌ 6-methyl-3-hydroxy-octanoyl-ACP + NADP+  (cytosol)
   Genes: SAG0332_RS119650 or SAG0332_RS110955
   MetaNetX MNXR27638

37. 6-methyl-3-hydroxy-octanoyl-ACP hydro-lyase (3HAD6M8), EC 4.2.1.59
   6-methyl-3-hydroxy-octanoyl-ACP → 6-methyl-trans-oct-2-enoyl-ACP + H2O  (cytosol)
   MetaNetX MNXR27639

38. 6-methyl-trans-oct-2-enoyl-ACPNAD+ oxidoreductase (A-specific) (EAR6M8x), EC 1.3.1.9
   6-methyl-trans-oct-2-enoyl-ACP + H+ + NADH → 6-methyl-octanoyl-ACP + NAD+  (cytosol)
   MetaNetX MNXR27708

39. 6-methyl-octanoyl-ACPmalonyl-[acyl-carrier-protein] C-acyltransferase (decarboxylating) (3OAS6M8), EC 2.3.1.41
   6-methyl-octanoyl-ACP + H+ + Malonyl-[acyl-carrier protein] → 8-methyl-3-oxo-decanoyl-ACP + acyl carrier protein + CO2  (cytosol)
   Genes: (SAG0332_RS119645 or SAG0332_RS110990) and SAG0332_RS119670
   MetaNetX MNXR47556

40. 8-methyl-3-oxo-decanoyl-ACPNADP+ oxidoreductase (3OAR8M10), EC 1.1.1.100
   8-methyl-3-oxo-decanoyl-ACP + H+ + NADPH ⇌ 8-methyl-3-hydroxy-decanoyl-ACP + NADP+  (cytosol)
   Genes: SAG0332_RS110955 or SAG0332_RS119650
   MetaNetX MNXR27642

41. 8-methyl-3-hydroxy-decanoyl-ACP hydro-lyase (3HAD8M10), EC 4.2.1.59
   8-methyl-3-hydroxy-decanoyl-ACP → 8-methyl-trans-dec-2-enoyl-ACP + H2O  (cytosol)
   MetaNetX MNXR27643

42. 8-methyl-trans-dec-2-enoyl-ACPNAD+ oxidoreductase (A-specific) (EAR8M10x), EC 1.3.1.9
   8-methyl-trans-dec-2-enoyl-ACP + H+ + NADH → 8-methyl-decanoyl-ACP + NAD+  (cytosol)
   MetaNetX MNXR27709

43. 8-methyl-decanoyl-ACPmalonyl-[acyl-carrier-protein] C-acyltransferase (decarboxylating) (3OAS8M10), EC 2.3.1.41
   8-methyl-decanoyl-ACP + H+ + Malonyl-[acyl-carrier protein] → 10-methyl-3-oxo-dodecanoyl-ACP + acyl carrier protein + CO2  (cytosol)
   Genes: (SAG0332_RS119645 or SAG0332_RS110990) and SAG0332_RS119670
   MetaNetX MNXR47557

44. 10-methyl-3-oxo-dodecanoyl-ACPNADP+ oxidoreductase (3OAR10M12), EC 1.1.1.100
   10-methyl-3-oxo-dodecanoyl-ACP + H+ + NADPH ⇌ 10-methyl-3-hydroxy-dodecanoyl-ACP + NADP+  (cytosol)
   Genes: SAG0332_RS110955 or SAG0332_RS119650
   MetaNetX MNXR27646

45. 10-methyl-3-hydroxy-dodecanoyl-ACP hydro-lyase (3HAD10M12), EC 4.2.1.59
   10-methyl-3-hydroxy-dodecanoyl-ACP → 10-methyl-trans-dodec-2-enoyl-ACP + H2O  (cytosol)
   MetaNetX MNXR27647

46. 10mtddec2eACP[c][e]:nad[c]P+ oxidoreductase (A-specific) (EAR10M12), EC 1.3.1.10
   10-methyl-trans-dodec-2-enoyl-ACP + H+ + NADPH → 10-methyl-dodecanoyl-ACP + NADP+  (cytosol)
   MetaNetX MNXR27648

47. 10-methyl-dodecanoyl-ACPmalonyl-[acyl-carrier-protein] C-acyltransferase (decarboxylating) (3OAS10M12), EC 2.3.1.41
   10-methyl-dodecanoyl-ACP + H+ + Malonyl-[acyl-carrier protein] → 12-methyl-3-oxo-tetra-decanoyl-ACP + acyl carrier protein + CO2  (cytosol)
   Genes: SAG0332_RS119670 and (SAG0332_RS119645 or SAG0332_RS110990)
   MetaNetX MNXR47558

48. 12-methyl-3-oxo-tetra-decanoyl-ACPNADP+ oxidoreductase (3OAR12M14), EC 1.1.1.100
   12-methyl-3-oxo-tetra-decanoyl-ACP + H+ + NADPH ⇌ 12-methyl-3-hydroxy-tetra-decanoyl-ACP + NADP+  (cytosol)
   Genes: SAG0332_RS110955 or SAG0332_RS119650
   MetaNetX MNXR27650

49. 12-methyl-3-hydroxy-tetra-decanoyl-ACP hydro-lyase (3HAD12M14), EC 4.2.1.59
   12-methyl-3-hydroxy-tetra-decanoyl-ACP → 12-methyl-trans-tetra-dec-2-enoyl-ACP + H2O  (cytosol)
   MetaNetX MNXR27651

50. 12-methyl-trans-tetra-dec-2-enoyl-ACPNAD+ oxidoreductase (A-specific) (EAR12M14x), EC 1.3.1.9
   12-methyl-trans-tetra-dec-2-enoyl-ACP + H+ + NADH → 12-methyl-tetra-decanoyl-ACP + NAD+  (cytosol)
   MetaNetX MNXR27711

51. 12-methyl-tetra-decanoyl-ACPmalonyl-[acyl-carrier-protein] C-acyltransferase (decarboxylating) (3OAS12M14), EC 2.3.1.41
   12-methyl-tetra-decanoyl-ACP + H+ + Malonyl-[acyl-carrier protein] → 14-methyl-3-oxo-hexa-decanoyl-ACP + acyl carrier protein + CO2  (cytosol)
   Genes: SAG0332_RS119670 and (SAG0332_RS110990 or SAG0332_RS119645)
   MetaNetX MNXR47559

52. 14-methyl-3-oxo-hexa-decanoyl-ACPNADP+ oxidoreductase (3OAR14M16), EC 1.1.1.100
   14-methyl-3-oxo-hexa-decanoyl-ACP + H+ + NADPH ⇌ 14-methyl-3-hydroxy-hexa-decanoyl-ACP + NADP+  (cytosol)
   Genes: SAG0332_RS110955 or SAG0332_RS119650
   MetaNetX MNXR27654

53. 14-methyl-3-hydroxy-hexa-decanoyl-ACP hydro-lyase (3HAD14M16), EC 4.2.1.59
   14-methyl-3-hydroxy-hexa-decanoyl-ACP → 14-methyl-trans-hexa-dec-2-enoyl-ACP + H2O  (cytosol)
   MetaNetX MNXR27655

54. 14mtpalm2eACP[c][e]:nad[c]P+ oxidoreductase (A-specific) (EAR14M16), EC 1.3.1.10
   14-methyl-trans-hexa-dec-2-enoyl-ACP + H+ + NADPH → 14-methyl-hexa-decanoyl-ACP + NADP+  (cytosol)
   MetaNetX MNXR27656

55. 4-methyl-pentanoyl-ACPmalonyl-[acyl-carrier-protein] C-acyltransferase (decarboxylating) (3OAS4M5), EC 2.3.1.41
   4-methyl-pentanoyl-ACP + H+ + Malonyl-[acyl-carrier protein] → 6-methyl-3-oxo-heptanoyl-ACP + acyl carrier protein + CO2  (cytosol)
   Genes: SAG0332_RS119670 and (SAG0332_RS119645 or SAG0332_RS110990)
   MetaNetX MNXR47569

56. 6-methyl-3-oxo-heptanoyl-ACPNADP+ oxidoreductase (3OAR6M7), EC 1.1.1.100
   6-methyl-3-oxo-heptanoyl-ACP + H+ + NADPH ⇌ 6-methyl-3-hydroxy-heptanoyl-ACP + NADP+  (cytosol)
   Genes: SAG0332_RS110955 or SAG0332_RS119650
   MetaNetX MNXR27688

57. 6-methyl-heptanoyl-ACPmalonyl-[acyl-carrier-protein] C-acyltransferase (decarboxylating) (3OAS6M7), EC 2.3.1.41
   6-methyl-heptanoyl-ACP + H+ + Malonyl-[acyl-carrier protein] → 8-methyl-3-oxo-nonanoyl-ACP + acyl carrier protein + CO2  (cytosol)
   Genes: (SAG0332_RS119645 or SAG0332_RS110990) and SAG0332_RS119670
   MetaNetX MNXR47570

58. 8-methyl-3-oxo-nonanoyl-ACPNADP+ oxidoreductase (3OAR8M9), EC 1.1.1.100
   8-methyl-3-oxo-nonanoyl-ACP + H+ + NADPH ⇌ 8-methyl-3-hydroxy-nonanoyl-ACP + NADP+  (cytosol)
   Genes: SAG0332_RS119650 or SAG0332_RS110955
   MetaNetX MNXR27692

59. 8-methyl-nonanoyl-ACPmalonyl-[acyl-carrier-protein] C-acyltransferase (decarboxylating) (3OAS8M9), EC 2.3.1.41
   8-methyl-nonanoyl-ACP + H+ + Malonyl-[acyl-carrier protein] → 10-methyl-3-oxo-undecanoyl-ACP + acyl carrier protein + CO2  (cytosol)
   Genes: SAG0332_RS119670 and (SAG0332_RS110990 or SAG0332_RS119645)
   MetaNetX MNXR47571

60. 10-methyl-3-oxo-undecanoyl-ACPNADP+ oxidoreductase (3OAR10M11), EC 1.1.1.100
   10-methyl-3-oxo-undecanoyl-ACP + H+ + NADPH ⇌ 10-methyl-3-hydroxy-undecanoyl-ACP + NADP+  (cytosol)
   Genes: SAG0332_RS119650 or SAG0332_RS110955
   MetaNetX MNXR27696

61. 3-hydroxyacyl-CoA dehydratase (3-hydroxyisobutyryl-CoA) (ECOAH12), EC 4.2.1.17
   2-Methylprop-2-enoyl-CoA + H2O → (S)-3-Hydroxyisobutyryl-CoA  (cytosol)
   Genes: WP_000667365.1
   MetaNetX MNXR32870

62. 2-Methylprop-2-enoyl-CoA (2-Methylbut-2-enoyl-CoA) (ECOAH9), EC 4.2.1.17
   2-methylcrotonoyl-CoA(4-) + H2O ⇌ (2S,3S)-3-hydroxy-2-methylbutanoyl-CoA(4-)  (cytosol)
   Genes: WP_000667365.1
   MetaNetX MNXR1873

63. 3-hydroxyacyl-CoA dehydrogenase (2-Methylacetoacetyl-CoA) (HACD9), EC 1.1.1.35
   (2S,3S)-3-hydroxy-2-methylbutanoyl-CoA(4-) + NAD+ ⇌ 2-methylacetoacetyl-CoA(4-) + H+ + NADH  (cytosol)
   Genes: (unknown gene and SAG0332_RS112955) or SAG0332_RS112955
   MetaNetX MNXR2909

64. Fatty-Acid- Coenzyme A Ligase (Tetradecanoate) (FACOAL140i), EC 6.2.1.3
   ATP + CoA + tetradecanoate (n-C14:0) → AMP + Diphosphate + Tetradecanoyl-CoA (n-C14:0CoA)  (cytosol)
   Genes: WP_000894037.1 or SAG0332_RS116590

65. C160 Fatty Acid Activation (FACOAL160i), EC 6.2.1.3
   ATP + CoA + Hexadecanoate (n-C16:0) → AMP + Palmitoyl-CoA (n-C16:0CoA) + Diphosphate  (cytosol)
   Genes: WP_000894037.1 or SAG0332_RS116590

66. Fatty-Acid- Coenzyme A Ligase (Hexadecenoate) (FACOAL161)
   ATP + CoA + Hexadecenoate (n-C16:1) ⇌ AMP + Hexadecenoyl-CoA (n-C16:1CoA) + Diphosphate  (cytosol)
   Genes: SAG0332_RS116590 or WP_000894037.1
   MetaNetX MNXR99156

67. C180 Fatty Acid Activation (FACOAL180i), EC 6.2.1.3
   ATP + CoA + octadecanoate (n-C18:0) → AMP + Diphosphate + Stearoyl-CoA (n-C18:0CoA)  (cytosol)
   Genes: WP_000894037.1 or SAG0332_RS116590

68. C181 Fatty Acid Activation (FACOAL181i), EC 6.2.1.3
   ATP + CoA + octadecenoate (n-C18:1) → AMP + Octadecenoyl-CoA (n-C18:1CoA) + Diphosphate  (cytosol)
   Genes: WP_000894037.1 or SAG0332_RS116590

69. fatty-acid--CoA ligase (ANTEISO15) (FACOALAI15), EC 6.2.1.3
   ATP + CoA + Fatty acid (Anteiso-C15:0) ⇌ fa4coa,Anteiso-C15:0 CoA Anteisopentadecanoyl-CoA + AMP + Diphosphate  (cytosol)
   Genes: WP_000894037.1 or SAG0332_RS116590
   MetaNetX MNXR27602

70. fatty-acid--CoA ligase (ANTEISO17) (FACOALAI17), EC 6.2.1.3
   ATP + CoA + Fatty acid (Anteiso-C17:0) ⇌ fa12coa,Anteiso-C17:0 CoA Anteisoheptadecanoyl-CoA + AMP + Diphosphate  (cytosol)
   Genes: SAG0332_RS116590 or WP_000894037.1
   MetaNetX MNXR27605

71. fatty-acid--CoA ligase (ISO14) (FACOALI14), EC 6.2.1.3
   ATP + CoA + Fatty acid (Iso-C14:0) ⇌ AMP + fa1coa,Iso-C14:0 CoA Isotetradecanoyl-CoA + Diphosphate  (cytosol)
   Genes: WP_000894037.1 or SAG0332_RS116590
   MetaNetX MNXR27601

72. fatty-acid--CoA ligase (ISO15) (FACOALI15), EC 6.2.1.3
   ATP + CoA + Fatty acid (Iso-C15:0) ⇌ AMP + fa3coa,Iso-C15:0 CoA Isopentadecanoyl-CoA + Diphosphate  (cytosol)
   Genes: SAG0332_RS116590 or WP_000894037.1
   MetaNetX MNXR27603

73. fatty-acid--CoA ligase (ISO16) (FACOALI16), EC 6.2.1.3
   ATP + CoA + Fatty acid (iso-C16:0) ⇌ AMP + fa6coa,Iso-C16:0 CoA Isohexadecanoyl-CoA + Diphosphate  (cytosol)
   Genes: SAG0332_RS116590 or WP_000894037.1
   MetaNetX MNXR27604

74. fatty-acid--CoA ligase (ISO17) (FACOALI17), EC 6.2.1.3
   ATP + CoA + Fatty acid (Iso-C17:0) ⇌ AMP + fa11coa, Iso-C17:0 CoA Isoheptadecanoyl-CoA + Diphosphate  (cytosol)
   Genes: SAG0332_RS116590 or WP_000894037.1
   MetaNetX MNXR27606

75. 3-hydroxyacyl-CoA dehydrogenase (acetoacetyl-CoA) (HACD1), EC 1.1.1.35
   Acetoacetyl-CoA + H+ + NADH ⇌ (S)-3-hydroxybutanoyl-CoA(4-) + NAD+  (cytosol)
   Genes: (unknown gene and SAG0332_RS112955) or SAG0332_RS112955
   MetaNetX MNXR2899

76. 3-hydroxyacyl-CoA dehydratase (3-hydroxybutanoyl-CoA) (ECOAH1), EC 4.2.1.17
   (S)-3-hydroxybutanoyl-CoA(4-) ⇌ crotonoyl-CoA(4-) + H2O  (cytosol)
   Genes: WP_000667365.1
   MetaNetX MNXR1863

77. 3-hydroxyacyl-CoA dehydrogenase (3-oxohexanoyl-CoA) (HACD2), EC 1.1.1.35
   3-Oxohexanoyl-CoA + H+ + NADH ⇌ (S)-3-Hydroxyhexanoyl-CoA + NAD+  (cytosol)
   Genes: (SAG0332_RS112955 and unknown gene) or SAG0332_RS112955
   MetaNetX MNXR2901

78. 3-hydroxyacyl-CoA dehydrogenase (3-oxooctanoyl-CoA) (HACD3), EC 1.1.1.35
   3-Oxooctanoyl-CoA + H+ + NADH ⇌ (S)-3-Hydroxyoctanoyl-CoA + NAD+  (cytosol)
   Genes: (SAG0332_RS112955 and unknown gene) or SAG0332_RS112955
   MetaNetX MNXR2902

79. 3-hydroxyacyl-CoA dehydratase (3-hydroxyoctanoyl-CoA) (ECOAH3), EC 4.2.1.17
   (S)-3-Hydroxyoctanoyl-CoA ⇌ H2O + trans-Oct-2-enoyl-CoA  (cytosol)
   Genes: WP_000667365.1
   MetaNetX MNXR1867

80. 3-hydroxyacyl-CoA dehydrogenase (3-oxodecanoyl-CoA) (HACD4), EC 1.1.1.35
   3-Oxodecanoyl-CoA + H+ + NADH ⇌ (S)-3-Hydroxydecanoyl-CoA + NAD+  (cytosol)
   Genes: (unknown gene and SAG0332_RS112955) or SAG0332_RS112955
   MetaNetX MNXR2903

81. 3-hydroxyacyl-CoA dehydratase (3-hydroxydecanoyl-CoA) (ECOAH4), EC 4.2.1.17
   (S)-3-Hydroxydecanoyl-CoA ⇌ trans-Dec-2-enoyl-CoA + H2O  (cytosol)
   Genes: WP_000667365.1
   MetaNetX MNXR1868

82. 3-hydroxyacyl-CoA dehydrogenase (3-oxododecanoyl-CoA) (HACD5), EC 1.1.1.35
   3-Oxododecanoyl-CoA + H+ + NADH ⇌ (S)-3-Hydroxydodecanoyl-CoA + NAD+  (cytosol)
   Genes: (unknown gene and SAG0332_RS112955) or SAG0332_RS112955
   MetaNetX MNXR2904

83. 3-hydroxyacyl-CoA dehydratase (3-hydroxydodecanoyl-CoA) (ECOAH5), EC 4.2.1.17
   (S)-3-Hydroxydodecanoyl-CoA ⇌ trans-Dodec-2-enoyl-CoA + H2O  (cytosol)
   Genes: WP_000667365.1
   MetaNetX MNXR1869

84. 3-hydroxyacyl-CoA dehydrogenase (3-oxotetradecanoyl-CoA) (HACD6), EC 1.1.1.35
   3-Oxotetradecanoyl-CoA + H+ + NADH ⇌ (S)-3-Hydroxytetradecanoyl-CoA + NAD+  (cytosol)
   Genes: (SAG0332_RS112955 and unknown gene) or SAG0332_RS112955
   MetaNetX MNXR2905

85. 3-hydroxyacyl-CoA dehydratase (3-hydroxytetradecanoyl-CoA) (ECOAH6), EC 4.2.1.17
   (S)-3-Hydroxytetradecanoyl-CoA ⇌ H2O + trans-Tetradec-2-enoyl-CoA  (cytosol)
   Genes: WP_000667365.1
   MetaNetX MNXR1870

86. 3-hydroxyacyl-CoA dehydrogenase (3-oxohexadecanoyl-CoA) (HACD7), EC 1.1.1.35
   3-oxopalmitoyl-CoA(4-) + H+ + NADH ⇌ (S)-3-Hydroxyhexadecanoyl-CoA + NAD+  (cytosol)
   Genes: (SAG0332_RS112955 and unknown gene) or SAG0332_RS112955
   MetaNetX MNXR2906

87. 3-hydroxyacyl-CoA dehydratase (3-hydroxyhexadecanoyl-CoA) (ECOAH7), EC 4.2.1.17
   (S)-3-Hydroxyhexadecanoyl-CoA ⇌ H2O + trans-Hexadec-2-enoyl-CoA  (cytosol)
   Genes: WP_000667365.1
   MetaNetX MNXR1871

88. 3-hydroxyadipyl-CoA dehydrogenase (NADH) (HADPCOADH3), EC 1.1.1.35
   (3S)-3-Hydroxyadipyl-CoA + NAD+ → H+ + NADH + 3-Oxoadipyl-CoA  (cytosol)
   Genes: (unknown gene and SAG0332_RS112955) or SAG0332_RS112955
   MetaNetX MNXR60328

89. beta-ketoacyl-ACP synthase (KAS14), EC 2.3.1.41
   Acetyl-ACP + H+ + Malonyl-[acyl-carrier protein] → acyl carrier protein + Acetoacetyl-ACP + CO2  (cytosol)
   Genes: SAG0332_RS119670 and (SAG0332_RS110990 or SAG0332_RS119645)
   MetaNetX MNXR83172

90. 3-oxoacyl-[acyl-carrier-protein] reductase (n-C4:0) (3OAR40), EC 1.1.1.100
   Acetoacetyl-ACP + H+ + NADPH ⇌ (3R)-3-Hydroxyacyl-[acyl-carrier protein] + NADP+  (cytosol)
   Genes: SAG0332_RS110955 or SAG0332_RS119650
   MetaNetX MNXR74285

91. 3-hydroxyacyl-[acyl-carrier-protein] dehydratase (n-C4:0) (3HAD40), EC 4.2.1.59
   (3R)-3-Hydroxyacyl-[acyl-carrier protein] → But-2-enoyl-[acyl-carrier protein] + H2O  (cytosol)
   MetaNetX MNXR71008

92. enoyl-[acyl-carrier-protein] reductase (NADH) (n-C4:0) (EAR40x), EC 1.3.1.9
   But-2-enoyl-[acyl-carrier protein] + H+ + NADH → Butyryl-ACP (n-C4:0ACP) + NAD+  (cytosol)

93. 3-oxoacyl-[acyl-carrier-protein] synthase (n-C6:0) (3OAS60), EC 2.3.1.41
   Butyryl-ACP (n-C4:0ACP) + H+ + Malonyl-[acyl-carrier protein] → 3-Oxohexanoyl-[acyl-carrier protein] + acyl carrier protein + CO2  (cytosol)
   Genes: SAG0332_RS119670 and (SAG0332_RS119645 or SAG0332_RS110990)
   MetaNetX MNXR81385

94. 3-oxoacyl-[acyl-carrier-protein] reductase (n-C6:0) (3OAR60), EC 1.1.1.100
   3-Oxohexanoyl-[acyl-carrier protein] + H+ + NADPH ⇌ (R)-3-Hydroxyhexanoyl-[acyl-carrier protein] + NADP+  (cytosol)
   Genes: SAG0332_RS119650 or SAG0332_RS110955
   MetaNetX MNXR68190

95. 3-hydroxyacyl-[acyl-carrier-protein] dehydratase (n-C6:0) (3HAD60), EC 4.2.1.59
   (R)-3-Hydroxyhexanoyl-[acyl-carrier protein] → H2O + trans-Hex-2-enoyl-[acyl-carrier protein]  (cytosol)
   MetaNetX MNXR68177

96. enoyl-[acyl-carrier-protein] reductase (NADH) (n-C6:0) (EAR60x), EC 1.3.1.9
   H+ + NADH + trans-Hex-2-enoyl-[acyl-carrier protein] → Hexanoyl-ACP (n-C6:0ACP) + NAD+  (cytosol)
   MetaNetX MNXR68780

97. 3-oxoacyl-[acyl-carrier-protein] synthase (n-C8:0) (3OAS80), EC 2.3.1.41
   H+ + Hexanoyl-ACP (n-C6:0ACP) + Malonyl-[acyl-carrier protein] → 3-Oxooctanoyl-[acyl-carrier protein] + acyl carrier protein + CO2  (cytosol)
   Genes: (SAG0332_RS119645 or SAG0332_RS110990) and SAG0332_RS119670
   MetaNetX MNXR81386

98. 3-oxoacyl-[acyl-carrier-protein] reductase (n-C8:0) (3OAR80), EC 1.1.1.100
   3-Oxooctanoyl-[acyl-carrier protein] + H+ + NADPH ⇌ (R)-3-Hydroxyoctanoyl-[acyl-carrier protein] + NADP+  (cytosol)
   Genes: SAG0332_RS119650 or SAG0332_RS110955
   MetaNetX MNXR68191

99. 3-hydroxyacyl-[acyl-carrier-protein] dehydratase (n-C8:0) (3HAD80), EC 4.2.1.59
   (R)-3-Hydroxyoctanoyl-[acyl-carrier protein] → H2O + trans-Oct-2-enoyl-[acyl-carrier protein]  (cytosol)
   MetaNetX MNXR68178

100. enoyl-[acyl-carrier-protein] reductase (NADH) (n-C8:0) (EAR80x), EC 1.3.1.9
   H+ + NADH + trans-Oct-2-enoyl-[acyl-carrier protein] → NAD+ + Octanoyl-ACP (n-C8:0ACP)  (cytosol)
   MetaNetX MNXR68782

101. 3-oxoacyl-[acyl-carrier-protein] synthase (n-C10:0) (3OAS100), EC 2.3.1.41
   H+ + Malonyl-[acyl-carrier protein] + Octanoyl-ACP (n-C8:0ACP) → 3-Oxodecanoyl-[acyl-carrier protein] + acyl carrier protein + CO2  (cytosol)
   Genes: SAG0332_RS119670 and (SAG0332_RS110990 or SAG0332_RS119645)
   MetaNetX MNXR81380

102. 3-oxoacyl-[acyl-carrier-protein] reductase (n-C10:0) (3OAR100), EC 1.1.1.100
   3-Oxodecanoyl-[acyl-carrier protein] + H+ + NADPH ⇌ (R)-3-Hydroxydecanoyl-[acyl-carrier protein] + NADP+  (cytosol)
   Genes: SAG0332_RS119650 or SAG0332_RS110955
   MetaNetX MNXR68183

103. 3-hydroxyacyl-[acyl-carrier-protein] dehydratase (n-C10:0) (3HAD100), EC 4.2.1.59
   (R)-3-Hydroxydecanoyl-[acyl-carrier protein] → H2O + trans-Dec-2-enoyl-[acyl-carrier protein]  (cytosol)
   MetaNetX MNXR68167

104. enoyl-[acyl-carrier-protein] reductase (NADH) (n-C10:0) (EAR100x), EC 1.3.1.9
   H+ + NADH + trans-Dec-2-enoyl-[acyl-carrier protein] → Decanoyl-ACP (n-C10:0ACP) + NAD+  (cytosol)
   MetaNetX MNXR68768

105. 3-oxoacyl-[acyl-carrier-protein] synthase (n-C12:0) (3OAS120), EC 2.3.1.41
   Decanoyl-ACP (n-C10:0ACP) + H+ + Malonyl-[acyl-carrier protein] → 3-Oxododecanoyl-[acyl-carrier protein] + acyl carrier protein + CO2  (cytosol)
   Genes: SAG0332_RS119670 and (SAG0332_RS119645 or SAG0332_RS110990)
   MetaNetX MNXR81381

106. 3-oxoacyl-[acyl-carrier-protein] reductase (n-C12:0) (3OAR120), EC 1.1.1.100
   3-Oxododecanoyl-[acyl-carrier protein] + H+ + NADPH ⇌ (R)-3-Hydroxydodecanoyl-[acyl-carrier protein] + NADP+  (cytosol)
   Genes: SAG0332_RS110955 or SAG0332_RS119650
   MetaNetX MNXR68184

107. 3-hydroxyacyl-[acyl-carrier-protein] dehydratase (n-C12:0) (3HAD120), EC 4.2.1.59
   (R)-3-Hydroxydodecanoyl-[acyl-carrier protein] → H2O + trans-Dodec-2-enoyl-[acyl-carrier protein]  (cytosol)
   MetaNetX MNXR68168

108. enoyl-[acyl-carrier-protein] reductase (NADH) (n-C12:0) (EAR120x), EC 1.3.1.9
   H+ + NADH + trans-Dodec-2-enoyl-[acyl-carrier protein] → Dodecanoyl-ACP (n-C12:0ACP) + NAD+  (cytosol)
   MetaNetX MNXR68770

109. 3-oxoacyl-[acyl-carrier-protein] synthase (n-C14:0) (3OAS140), EC 2.3.1.41
   Dodecanoyl-ACP (n-C12:0ACP) + H+ + Malonyl-[acyl-carrier protein] → 3-Oxotetradecanoyl-[acyl-carrier protein] + acyl carrier protein + CO2  (cytosol)
   Genes: SAG0332_RS119670 and (SAG0332_RS110990 or SAG0332_RS119645)
   MetaNetX MNXR81382

110. 3-oxoacyl-[acyl-carrier-protein] reductase (n-C14:0) (3OAR140), EC 1.1.1.100
   3-Oxotetradecanoyl-[acyl-carrier protein] + H+ + NADPH ⇌ (R)-3-Hydroxytetradecanoyl-[acyl-carrier protein] + NADP+  (cytosol)
   Genes: SAG0332_RS119650 or SAG0332_RS110955
   MetaNetX MNXR68185

111. 3-hydroxyacyl-[acyl-carrier-protein] dehydratase (n-C14:0) (3HAD140), EC 4.2.1.59
   (R)-3-Hydroxytetradecanoyl-[acyl-carrier protein] → H2O + trans-Tetradec-2-enoyl-[acyl-carrier protein]  (cytosol)
   MetaNetX MNXR68170

112. enoyl-[acyl-carrier-protein] reductase (NADH) (n-C14:0) (EAR140x), EC 1.3.1.9
   H+ + NADH + trans-Tetradec-2-enoyl-[acyl-carrier protein] → Myristoyl-ACP (n-C14:0ACP) + NAD+  (cytosol)
   MetaNetX MNXR68773

113. 3-oxoacyl-[acyl-carrier-protein] synthase (n-C16:0) (3OAS160), EC 2.3.1.41
   H+ + Malonyl-[acyl-carrier protein] + Myristoyl-ACP (n-C14:0ACP) → 3-Oxohexadecanoyl-[acyl-carrier protein] + acyl carrier protein + CO2  (cytosol)
   Genes: (SAG0332_RS110990 or SAG0332_RS119645) and SAG0332_RS119670
   MetaNetX MNXR81383

114. 3-oxoacyl-[acyl-carrier-protein] reductase (n-C16:0) (3OAR160), EC 1.1.1.100
   3-Oxohexadecanoyl-[acyl-carrier protein] + H+ + NADPH ⇌ R-3-hydroxypalmitoyl-[acyl-carrier protein] + NADP+  (cytosol)
   Genes: SAG0332_RS110955 or SAG0332_RS119650
   MetaNetX MNXR68186

115. 3-hydroxyacyl-[acyl-carrier-protein] dehydratase (n-C16:0) (3HAD160), EC 4.2.1.59
   R-3-hydroxypalmitoyl-[acyl-carrier protein] → H2O + trans-Hexadec-2-enoyl-[acyl-carrier protein]  (cytosol)
   MetaNetX MNXR68172

116. enoyl-[acyl-carrier-protein] reductase (NADH) (n-C16:0) (EAR160x), EC 1.3.1.9
   H+ + NADH + trans-Hexadec-2-enoyl-[acyl-carrier protein] → NAD+ + Palmitoyl-ACP (n-C16:0ACP)  (cytosol)
   MetaNetX MNXR74372

117. 3-oxoacyl-[acyl-carrier-protein] synthase (n-C18:0) (3OAS180), EC 2.3.1.41
   H+ + Malonyl-[acyl-carrier protein] + Palmitoyl-ACP (n-C16:0ACP) → 3-Oxooctadecanoyl-[acyl-carrier protein] + acyl carrier protein + CO2  (cytosol)
   Genes: SAG0332_RS119670 and (SAG0332_RS110990 or SAG0332_RS119645)
   MetaNetX MNXR79893

118. 3-oxoacyl-[acyl-carrier-protein] reductase (n-C18:0) (3OAR180), EC 1.1.1.100
   3-Oxooctadecanoyl-[acyl-carrier protein] + H+ + NADPH ⇌ (R)-3-Hydroxyoctadecanoyl-[acyl-carrier protein] + NADP+  (cytosol)
   Genes: SAG0332_RS119650 or SAG0332_RS110955
   MetaNetX MNXR27735

119. 3-hydroxyacyl-[acyl-carrier-protein] dehydratase (n-C18:0) (3HAD180), EC 4.2.1.59
   (R)-3-Hydroxyoctadecanoyl-[acyl-carrier protein] → H2O + trans-octadec-2-enoyl-[acyl-carrier protein]  (cytosol)
   MetaNetX MNXR27736

120. enoyl-[acyl-carrier-protein] reductase (NADH) (n-C18:0) (EAR180x), EC 1.3.1.9
   H+ + NADH + trans-octadec-2-enoyl-[acyl-carrier protein] → NAD+ + Octadecanoyl-ACP (n-C18:0ACP)  (cytosol)
   MetaNetX MNXR27738

Genes: SAG0332_RS119650, SAG0332_RS110955, SAG0332_RS119670, SAG0332_RS110990, SAG0332_RS119645, WP_000667365.1, WP_000894037.1, SAG0332_RS116590, SAG0332_RS112955